Arginine and proline metabolism in Escherichia coli KTE36
Subsystem of AGORA2 Escherichia coli KTE36, a genome-scale metabolic model of Escherichia coli KTE36, version 2.01. It holds 44 reactions and 68 genes.

reaction | equation | compartment | EC | gene rule | PMID
1P4H2CBXLAH: 1-Pyrroline-4-hydroxy-2-carboxylate aminohydrolase (decyclizing) | 1-Pyrroline-4-hydroxy-2-carboxylate + H2O + H+ ⇌ 2,5-Dioxopentanoate + Ammonium | cytosol | 3.5.4.22 | WG3_RS15805 | -
5DOAN: 5-deoxyadenosine nuclosidase | 5-Deoxyadenosine + H2O → 5-deoxyribose + Adenine | cytosol | - | - | -
ACONMT: Trans-aconitate methyltransferase | trans-Aconitate + S-Adenosyl-L-methionine → E-3-carboxy-2-pentenedioate 6-methyl ester + S-Adenosyl-L-homocysteine | cytosol | 2.1.1.144 | WG3_RS09290 or WP_001286535.1 | -
MBPAOMT: S-Adenosyl-L-methionine:[myelin-basic-protein]-arginine N-omega methyltransferase | S-Adenosyl-L-methionine + [Myeline basic protein] L-arginine ⇌ S-Adenosyl-L-homocysteine + H+ + [Myeline basic protein] N(omega)-methyl-L-arginine | cytosol | - | WP_000096061.1 | -
ACOTA: acetylornithine transaminase | N(2)-acetyl-L-ornithine + 2-Oxoglutarate ⇌ 2-acetamido-5-oxopentanoate + L-glutamate | cytosol | 2.6.1.11 | 1169353.3.5010_7.peg | -
GLU5K: glutamate 5-kinase | ATP + L-glutamate → ADP + L-Glutamate 5-phosphate | cytosol | 2.7.2.11 | 1169353.3.581.peg | -
G5SDr: Glutamate-5-semialdehyde dehydrogenase, reversible | L-Glutamate 5-phosphate + H+ + NADPH ⇌ L-Glutamate 5-semialdehyde + NADP+ + phosphate | cytosol | 1.2.1.41 | 1169353.3.582.peg | -
ORNTAC: ornithine transacetylase | N(2)-acetyl-L-ornithine + L-glutamate ⇌ N-acetyl-L-glutamate(2-) + Ornithine | cytosol | 2.3.1.35 | 1169353.3.5009_17.peg | -
ACGK: acetylglutamate kinase | N-acetyl-L-glutamate(2-) + ATP → N-acetyl-L-gamma-glutamyl phosphate(3-) + ADP | cytosol | 2.7.2.8 | (WP_012602482.1 or WG3_RS18175) or (WG3_RS18175 or WP_012602482.1) | -
ARGAMDTR: L-Arginine:glycine amidinotransferase | 4-Aminobutanoate + L-arginine ⇌ 4-Guanidinobutanoate + Ornithine | cytosol | - | WG3_RS04625 or WG3_RS18235 or WG3_RS13805 or WG3_RS23400 | -
4GBTAH: 4-Guanidinobutanoate amidinohydrolase | 4-Guanidinobutanoate + H2O ⇌ 4-Aminobutanoate + Urea | cytosol | - | WG3_RS16145 or WP_001299008.1 | -
ADMDC: Adenosylmethionine Decarboxylase | S-Adenosyl-L-methionine + H+ → S-Adenosylmethioninamine + CO2 | cytosol | 4.1.1.50 | WG3_RS22825 | -
ALPHNH: allophanate hydrolase | Allophanate + H2O + 3 H+ → 2 CO2 + 2 Ammonium | cytosol | 3.5.1.54 | WG3_RS14405 and WG3_RS14400 | -
AMID: amidase | 4-Guanidinobutanamide + H2O → 4-Guanidinobutanoate + Ammonium | cytosol | 3.5.1.4 | WG3_RS16735 | -
AMID2: amidase | H2O + 2-Phenylacetamide → Ammonium + phenylacetate | cytosol | 3.5.1.4 | WG3_RS16735 | -
AMID4: amidase | Acetamide + H2O → Acetate + Ammonium | cytosol | 3.5.1.4 | WG3_RS16735 | -
AMID5: amidase | Acrylamide + H2O → acrylate + Ammonium | cytosol | 3.5.1.4 | WG3_RS16735 | -
ARGDC: arginine decarboxylase | L-arginine + H+ → agmatinium(2+) + CO2 | cytosol | 4.1.1.19 | WG3_RS17250 or WG3_RS01895 or (WP_001295380.1 or WP_000978648.1) | -
AGMT: agmatinase | agmatinium(2+) + H2O → Putrescine + Urea | cytosol | 3.5.3.11 | WG3_RS01905 or WP_000105566.1 | -
PSCNABT: Spermidine:putrescine 4-aminobutyltransferase | Putrescine + Spermidine ⇌ trimethylenediaminium + Homospermidine | cytosol | - | WP_001572159.1 or WG3_RS18280 | -
PTRCABT: Putrescine:putrescine 4-aminobutyltransferase (ammonia-forming) | 2 Putrescine ⇌ Homospermidine + Ammonium | cytosol | - | WG3_RS18280 or WP_001572159.1 | -
PTRCTA: Putrescine Transaminase | 2-Oxoglutarate + Putrescine → 4-Aminobutanal + L-glutamate | cytosol | 2.6.1.29 | WP_032142886.1 or WG3_RS00990 | -
ARGR: Arginine racemase | L-arginine ⇌ D-arginine | cytosol | - | WG3_RS13180 or WG3_RS19325 | -
AST: Arginine succinyltransferase | L-arginine + Succinyl-CoA → CoA + H+ + N2-Succinyl-L-arginine | cytosol | 2.3.1.109 | WP_000989406.1 or WG3_RS07460 | -
SADH: Succinylarginine dihydrolase | 2 H2O + 2 H+ + N2-Succinyl-L-arginine → CO2 + 2 Ammonium + N2-Succinyl-L-ornithine | cytosol | 2.6.1.69 | WG3_RS07470 or WP_000994956.1 | -
SOTA: Succinylornithine transaminase | 2-Oxoglutarate + N2-Succinyl-L-ornithine → L-glutamate + N2-Succinyl-L-glutamate 5-semialdehyde | cytosol | 2.6.1.81 | WG3_RS07455 | -
SGSAD: Succinylglutamic semialdehyde dehydrogenase | H2O + NAD+ + N2-Succinyl-L-glutamate 5-semialdehyde → 2 H+ + NADH + N2-Succinyl-L-glutamate | cytosol | 1.2.1.71 | WG3_RS07465 | -
SGDS: Succinylglutamate desuccinylase | H2O + N2-Succinyl-L-glutamate → L-glutamate + Succinate | cytosol | 3.5.1.96 | (WG3_RS07475 or WP_000368502.1) or (WG3_RS07475 or WP_000368502.1) | -
CBMK: Carbamate kinase | ATP + CO2 + Ammonium → ADP + Carbamoyl phosphate + 2 H+ | cytosol | - | WP_000037995.1 or WG3_RS15255 or WG3_RS16240 or WP_000240546.1 or WP_000855404.1 or WG3_RS19460 or WP_016235503.1 | -
ACOCT: N-acetylornithine carbamoyltransferase | N(2)-acetyl-L-ornithine + Carbamoyl phosphate → N-Acetyl-L-citrulline + phosphate | cytosol | 2.1.3.9 | WG3_RS04620 or WP_000098632.1 or WG3_RS01950 or WP_000087280.1 | -
CRTNIH: Creatinine iminohydrolase | creatinine + H2O + H+ ⇌ N-Methylhydantoin + Ammonium | cytosol | - | WP_001176295.1 or WG3_RS10175 | -
EHGLAT: L-Erythro-4-Hydroxyglutamate:2-Oxoglutarate Aminotransferase | 2-Oxoglutarate + erythro-4-hydroxy-L-glutamate(1-) → 4-hydroxy-2-oxoglutarate(2-) + L-glutamate | cytosol | 2.6.1.1 | WG3_RS11755 or WP_000462687.1 | -
DDPGA: 2-dehydro-3-deoxy-phosphogluconate aldolase | 4-hydroxy-2-oxoglutarate(2-) ⇌ glyoxylate + Pyruvate | cytosol | 4.1.2.14 | (WG3_RS06940 and (WG3_RS06940 or WG3_RS01940)) or (WG3_RS06940 or WG3_RS01940) | -
GGGABADr: gamma-glutamyl-gamma aminobutyric acid dehydrogenase | gamma-glutamyl-gamma-butyraldehyde + H2O + NADP+ ⇌ gamma-glutamyl-gamma aminobutyric acid + 2 H+ + NADPH | cytosol | 1.2.1.- | WG3_RS10035 or (WP_001289165.1 or WP_000799953.1 or WG3_RS21690) | -
GGGABARr: Gamma-glutamyl-gamma aminobutyric acid dehydrogenase, NAD | gamma-glutamyl-gamma-butyraldehyde + H2O + NAD+ ⇌ gamma-glutamyl-gamma aminobutyric acid + 2 H+ + NADH | cytosol | 1.2.1.- | WG3_RS10035 or (WG3_RS21690 or WP_000799953.1 or WP_001289165.1) | -
MTAN: methylthioadenosine nucleosidase | 5-Methylthioadenosine + H2O → 5-Methylthio-D-ribose + Adenine | cytosol | 3.2.2.16 | WG3_RS22625 and WG3_RS22625 | -
P5CRyr: L-ProlineNADP+ 5-oxidoreductase | NADP+ + L-proline ⇌ 1-Pyrroline-5-carboxylate + 2 H+ + NADPH | cytosol | 1.5.1.2 | WG3_RS15945 or WP_001329774.1 | -
PRO1x: L-ProlineNAD+ 5-Oxidoreductase | NAD+ + L-proline → 1-Pyrroline-5-carboxylate + 2 H+ + NADH | cytosol | 1.5.1.2, 1.5.99.8 | WP_001329774.1 or WG3_RS15945 | -
PROD2: Proline Dehydrogenase | FAD + L-proline → 1-Pyrroline-5-carboxylate + FADH2 + H+ | cytosol | 1.5.-.-, 1.5.99.8 | WG3_RS11370 | -
PROD3: Proline dehydrogenase (trans-4-Hydroxy-L-proline) | trans-4-hydroxy-L-proline + FAD ⇌ L-1-Pyrroline-3-hydroxy-5-carboxylate + FADH2 + H+ | cytosol | 1.5.99.8 | WG3_RS11370 | -
GSPMDA: Glutathionylspermidine amidase | Glutathionylspermidine + H2O → Reduced glutathione + Spermidine | cytosol | 3.5.1.78 | WG3_RS01405 | -
GSPMDS: Glutathionylspermidine synthetase | ATP + Reduced glutathione + Spermidine → ADP + Glutathionylspermidine + H+ + phosphate | cytosol | 6.3.1.8 | WG3_RS01405 | -
SPMDAT1: Spermidine acetyltransferase | Acetyl-CoA + Spermidine → N(1)-acetylspermidinium(2+) + CoA + H+ | cytosol | 2.3.1.57 | WP_001138584.1 or WG3_RS08290 | -
SPMDAT2: Spermidine acetyltransferase (N8) | Acetyl-CoA + Spermidine → CoA + H+ + N(8)-acetylspermidinium(2+) | cytosol | 2.3.1.57, 2.6.1.29 | WP_001138584.1 or WG3_RS08290 | -

Genes: WG3_RS15805, WG3_RS16145, WP_001299008.1, WP_012602482.1, WG3_RS18175, WG3_RS04620, WP_000098632.1, WG3_RS01950, WP_000087280.1, WG3_RS09290, WP_001286535.1, 1169353.3.5010_7.peg, WG3_RS22825, WG3_RS01905, WP_000105566.1, WG3_RS14405, WG3_RS14400, WG3_RS16735, WG3_RS04625, WG3_RS18235, WG3_RS13805, WG3_RS23400, WG3_RS17250, WG3_RS01895, WP_001295380.1, WP_000978648.1, WG3_RS13180, WG3_RS19325, WP_000989406.1, WG3_RS07460, WP_000037995.1, WG3_RS15255, WG3_RS16240, WP_000240546.1, WP_000855404.1, WG3_RS19460, WP_016235503.1, WP_001176295.1, WG3_RS10175, WG3_RS06940, WG3_RS01940, WG3_RS11755, WP_000462687.1, 1169353.3.582.peg, WG3_RS10035, WP_001289165.1, WP_000799953.1, WG3_RS21690, 1169353.3.581.peg, WG3_RS01405, WP_000096061.1, WG3_RS22625, 1169353.3.5009_17.peg, WG3_RS15945, WP_001329774.1, WG3_RS11370, WP_001572159.1, WG3_RS18280, WP_032142886.1, WG3_RS00990, WG3_RS07470, WP_000994956.1, WG3_RS07475, WP_000368502.1, WG3_RS07465, WG3_RS07455, WP_001138584.1, WG3_RS08290